One carbon pool by folate in Phaeodactylum tricornutum
Subsystem of Phaeodactylum tricornutum CCAP 1055_GCF_000150955.2.seed (wupeng1998/PEAR), a genome-scale metabolic model of Phaeodactylum tricornutum. It holds 7 reactions and 8 genes.
The model file names no subsystems; reactions are grouped by the subsystem or pathway that their identifiers have in BiGG, VMH, KEGG or MetaCyc, so a group may be only a fragment of its pathway.

reaction | equation | compartment | EC | gene rule | PMID
5-methyltetrahydrofolate:NADP+ oxidoreductase | NADP + 5-Methyltetrahydrofolate <=> NADPH + H+ + 5-10-Methylenetetrahydrofolate | cytosol | 1.5.1.20 | XP_002184308.1 or XP_002181165.1 | -
5,10-methylenetetrahydrofolate:NADP+ oxidoreductase | NADP + 5-10-Methylenetetrahydrofolate <=> NADPH + 5-10-Methenyltetrahydrofolate | cytosol | 1.5.1.5 | XP_002184781.1 | -
5,10-Methenyltetrahydrofolate 5-hydrolase(decyclizing) | H2O + 5-10-Methenyltetrahydrofolate <=> H+ + 10-Formyltetrahydrofolate | cytosol | 3.5.4.9 | XP_002184781.1 | -
S-Aminomethyldihydrolipoylprotein:(6S)-tetrahydrofolate aminomethyltransferase (ammonia-forming) | H2O + 5-10-Methenyltetrahydrofolate <=> H+ + 5-Formyltetrahydrofolate | cytosol | 2.1.2.10 | XP_002177340.1 or XP_002186147.1 or XP_002176680.1 | -
5-Formyltetrahydrofolate cyclo-ligase (ADP-forming) | ATP + 5-Formyltetrahydrofolate => ADP + Phosphate + 5-10-Methenyltetrahydrofolate | cytosol | 6.3.3.2 | XP_002178025.1 | -
5,6,7,8-Tetrahydrofolate:NADP+ oxidoreductase | NADPH + H+ + Dihydrofolate => NADP + Tetrahydrofolate | cytosol | 1.5.1.3 | - | -
Formate:tetrahydrofolate ligase (ADP-forming) | ATP + Formate + Tetrahydrofolate => ADP + Phosphate + 10-Formyltetrahydrofolate | cytosol | 6.3.4.3 | XP_002183964.1 | -